# Cardiolipin Biosynthesis CL(14:1(11Z)/15:1(9Z)/20:0/23:1(9Z)) (PW009962)

Organism: Saccharomyces cerevisiae S288C
Source: YMDB

## Proteins
Probable 1-acyl-sn-glycerol-3-phosphate acyltransferase (SLC1, YDL052C, P33333); Glycerol-3-phosphate O-acyltransferase 1 (GPT1, YBL011W, P32784); Glycerol-3-phosphate O-acyltransferase 2 (GPT2, YKR067W, P36148); Lysophospholipid acyltransferase (ALE1, YOR175C, Q08548); CDP-diacylglycerol--glycerol-3-phosphate 3-phosphatidyltransferase (PGS1, YCL004W, P25578); Phosphatidate cytidylyltransferase (CDS1, YBR029C, P38221); Cardiolipin synthase (CRD1, YDL142C, Q07560); Lipase 5 (TGL5, YOR081C, Q12043); Lipase 4 (TGL4, YKR089C, P36165); Phosphatidylglycerophosphatase GEP4, mitochondrial (GEP4, YHR100C, P38812); Taz1p (N1NWI7); Cld1p (N1P9W4); Mitochondrial distribution and morphology protein 35 (MDM35, YKL053C-A, O60200); Mitochondrial distribution and morphology protein 10 (MDM10, YAL010C, P18409); Maintenance of mitochondrial morphology protein 1 (MMM1, YLL006W, P41800); Mitochondrial distribution and morphology protein 34 (MDM34, YGL219C, P53083); Phosphatidate cytidylyltransferase, mitochondrial (TAM41, YGR046W, P53230); Protein UPS1, mitochondrial (UPS1, YLR193C, Q05776); Lysophosphatidic acid:oleoyl-CoA acyltransferase 1 (LOA1, YPR139C, Q06508); Mitochondrial distribution and morphology protein 12 (MDM12, YOL009C, Q92328)

## Metabolites
Coenzyme A; Glycerol 3-phosphate; Pyrophosphate; LPA(16:0/0:0); Cytidine triphosphate; Palmityl-CoA; Dihydroxyacetone phosphate; Cytidine monophosphate; NADPH; NADP; hexadec-2-enoyl-CoA; palmitoyl-CoA; hydron; water; phosphate; PA(16:0/16:1(9Z)); CL(14:1(11Z)/15:1(9Z)/20:0/23:1(9Z)); 1-MLCL(0:0/16:0/16:0/16:0); 2-MLCL(16:0/16:0/16:0/0:0); CDP-DG(14:1(11Z)/15:1(9Z)); CDP-DG(20:0/23:1(9Z)); PA(14:1(11Z)/15:1(9Z)); PGP(16:0/16:0); PG(16:0/16:0); Glycerone phosphate

## Reactions of these enzymes among the pathway's metabolites
1. PA(14:1(11Z)/15:1(9Z)) + Hydrogen Ion + Cytidine triphosphate => Pyrophosphate + CDP-DG(14:1(11Z)/15:1(9Z)); enzyme: Phosphatidate cytidylyltransferase (CDS1), Phosphatidate cytidylyltransferase, mitochondrial (TAM41)
2. CDP-DG(14:1(11Z)/15:1(9Z)) + Glycerol 3-phosphate => PGP(16:0/16:0) + Hydrogen Ion + Cytidine monophosphate; enzyme: CDP-diacylglycerol--glycerol-3-phosphate 3-phosphatidyltransferase (PGS1)
3. PGP(16:0/16:0) + water => phosphate + PG(16:0/16:0); enzyme: Phosphatidylglycerophosphatase GEP4, mitochondrial (GEP4)
4. PG(16:0/16:0) + CDP-DG(20:0/23:1(9Z)) => Cytidine monophosphate + Hydrogen Ion + CL(14:1(11Z)/15:1(9Z)/20:0/23:1(9Z)); enzyme: Cardiolipin synthase (CRD1)
5. CL(14:1(11Z)/15:1(9Z)/20:0/23:1(9Z)) => 1-MLCL(0:0/16:0/16:0/16:0); enzyme: Cld1p (N1P9W4)
6. 2-MLCL(16:0/16:0/16:0/0:0) => CL(14:1(11Z)/15:1(9Z)/20:0/23:1(9Z)); enzyme: Taz1p (N1NWI7)